Organism: Rattus norvegicus
Category: Metabolic

Reactions and transport:
1. NADH + Dihydroxyacetone phosphate + Hydrogen Ion => NAD + Glycerol 3-phosphate; enzyme: Glycerol-3-phosphate dehydrogenase [NAD(+)], cytoplasmic (Gpd1l)
2. Eicosadienoyl-CoA + Glycerol 3-phosphate => Coenzyme A + LPA(20:2(11Z,14Z)/0:0); enzyme: Glycerol-3-phosphate acyltransferase 2, mitochondrial (Gpat2)
3. Transport: LPA(20:2(11Z,14Z)/0:0) [Mitochondrial Outer Membrane] => LPA(20:2(11Z,14Z)/0:0) [Endoplasmic Reticulum Membrane]
4. Tetracosanoyl-CoA + LPA(20:2(11Z,14Z)/0:0) => Coenzyme A + PA(20:2(11Z,14Z)/24:0); enzyme: 1-acylglycerol-3-phosphate O-acyltransferase 1
5. Water + PA(20:2(11Z,14Z)/24:0) => DG(20:2(11Z,14Z)/24:0/0:0) + Phosphate; enzyme: Lipin 2
6. Tetracosanoyl-CoA + DG(20:2(11Z,14Z)/24:0/0:0) => TG(20:2(11Z,14Z)/24:0/24:0) + Coenzyme A; enzyme: Diacylglycerol O-acyltransferase (Dgat1)

Linked pathways:
Glycolysis via Dihydroxyacetone phosphate

Proteins:
Glycerol-3-phosphate dehydrogenase [NAD(+)] (Gpd1l, D3ZAP9); Glycerol-3-phosphate acyltransferase 2, mitochondrial (Gpat2, D3ZI76); 1-acylglycerol-3-phosphate O-acyltransferase 1; Lipin 2; Diacylglycerol O-acyltransferase 1 (Dgat1, Q9ERM3)

Metabolites:
Coenzyme A; DG(20:2(11Z,14Z)/24:0/0:0); Dihydroxyacetone phosphate; Eicosadienoyl-CoA; Glycerol 3-phosphate; Hydrogen Ion; LPA(20:2(11Z,14Z)/0:0); NAD; NADH; PA(20:2(11Z,14Z)/24:0); Phosphate; TG(20:2(11Z,14Z)/24:0/24:0); Tetracosanoyl-CoA; Water

Description:
A triglyceride (TG, triacylglycerol, TAG, or triacylglyceride) is an ester derived from glycerol and three fatty acids. Triglycerides are the main constituents of body fat in humans and other animals, as well as vegetable fat. They are also present in the blood to enable the bidirectional transference of adipose fat and blood glucose from the liver, and are a major component of human skin oils (Wikipedia). De novo biosynthesis of triglycerides is also known as the phosphatidic acid pathway, and it is mainly associated with the liver and adipose tissue. All membrane-localized enzymes are coloured dark green in the image. First, dihydroxyacetone phosphate (or glycerone phosphate) from glycolysis is used by the cytosolic enzyme glycerol-3-phosphate dehydrogenase [NAD(+)] to synthesize sn-glycerol 3-phosphate. Second, the mitochondrial outer membrane enzyme glycerol-3-phosphate acyltransferase esterifies an acyl-group to the sn-1 position of sn-glycerol 3-phosphate to form 1-acyl-sn-glycerol 3-phosphate (lysophosphatidic acid or LPA). The next three steps are localized to the endoplasmic reticulum membrane. The enzyme 1-acyl-sn-glycerol-3-phosphate acyltransferase converts LPA into phosphatidic acid (1,2-diacyl-sn-glycerol 3-phosphate) by esterifying an acyl-group to the sn-2 position of the glycerol backbone. Next, magnesium-dependent phosphatidate phosphatase catalyzes the conversion of phosphatidic acid into diacylglycerol. Last, the enzyme diacylglycerol O-acyltransferase synthesizes triacylglycerol from diacylglycerol and a fatty acyl-CoA.

Pathway: De Novo Triacylglycerol Biosynthesis TG(20:2(11Z,14Z)/24:0/24:0) (SMP0091862, PW092883)